Benzoate degradation in Haemophilus influenzae PittGG
Subsystem of 374931.10 (emmamglass/PATHGENN), a genome-scale metabolic model of Haemophilus influenzae PittGG. It holds 4 reactions and 4 genes.
The model file names no subsystems; reactions are grouped by the subsystem or pathway that their identifiers have in BiGG, VMH, KEGG or MetaCyc, so a group may be only a fragment of its pathway.
Gene identifiers with a prefix, such as rbar:AWN76_001695, appear to be sequence matches in KEGG and can belong to other species.

1. 4-Carboxymuconolactone carboxy-lyase (rxn02483_c), EC 4.1.1.44
   4-Carboxymuconolactone + H+ → 3-oxoadipate-enol-lactone + CO2  (cytosol)
   Genes: rbar:AWN76_001695 or rsc:RCFBP_11121

2. 4-oxalocrotonate tautomerase (rxn02788_c), EC 5.3.2.-, 5.3.2.6
   2-Hydroxymuconate ⇌ 4-Oxalocrotonate  (cytosol)
   Genes: byi:BYI23_B008580

3. 4-Hydroxy-4-Methyl-2-Oxoglutarate Pyruvate-Lyase (Pyruvate-Forming) (rxn00004_c), EC 4.1.3.17
   Parapyruvate ⇌ 2 Pyruvate  (cytosol)
   Genes: nml:Namu_3330

4. 4-Carboxy-4-Hydroxy-2-Oxoadipate Oxaloacetate-Lyase (Pyruvate-Forming) (rxn00255_c), EC 4.1.3.17
   4-Carboxy-4-hydroxy-2-oxoadipate ⇌ Pyruvate + Oxaloacetate  (cytosol)
   Genes: nml:Namu_3330

Genes: rbar:AWN76_001695, rsc:RCFBP_11121, byi:BYI23_B008580, nml:Namu_3330